MAG4 (Sahak212/metabolic_models): inosine-5'-phosphate biosynthesis III
Organism: an organism or community that the file does not name
5 reactions and 4 genes.

reaction | equation | compartment | EC | gene rule | PMID
rxn00800_c0: N6-(1,2-dicarboxyethyl)AMP AMP-lyase (fumarate-forming) | Adenylosuccinate <-> AMP + Fumarate | cytosol | 4.3.2.2 | contig_4_1081825_1080533 | -
rxn03136_c0: 1-(5'-Phosphoribosyl)-5-amino-4-(N-succinocarboxamide)-imidazole AMP-lyase | SAICAR <-> H+ + Fumarate + AICAR | cytosol | 4.3.2.2 | contig_4_1081825_1080533 | -
rxn00832_c0: IMP 1,2-hydrolase (decyclizing) | H2O + IMP <-> FAICAR | cytosol | 3.5.4.10 | contig_4_1077577_1076045 | -
rxn05229_c0: NCAIR synthetase and NCAIR mutase | ATP + H2CO3 + AIR -> Phosphate + H+ + ADP + 5'-Phosphoribosyl-4-carboxy-5-aminoimidazole | cytosol | - | contig_4_1152890_1152141 | -
rxn03147_c0: 1-(5-Phosphoribosyl)-5-amino-4-carboxyimidazole:L-aspartate ligase (ADP-forming) | ATP + L-Aspartate + 5'-Phosphoribosyl-4-carboxy-5-aminoimidazole -> Phosphate + H+ + ADP + SAICAR | cytosol | 6.3.2.6 | contig_4_1080276_1079569 | -